# Sulfur metabolism - Pseudomonas protegens Cab57
KEGG pathway ppro00920
Organism: Pseudomonas protegens Cab57 (Prokaryotes > Bacteria > other Gammaproteobacteria > Pseudomonas)
The steps and any description are KEGG's general ones. This genome's genes are matched to them by orthology.
Class: Metabolism > Energy metabolism

Sulfur is an essential element for life and the metabolism of organic sulfur compounds plays an important role in the global sulfur cycle. Sulfur occurs in various oxidation states ranging from +6 in sulfate to -2 in sulfide (H2S). Sulfate reduction can occur in both an energy consuming assimilatory pathway and an energy producing dissimilatory pathway. The assimilatory pathway, which is found in a wide range of organisms, produces reduced sulfur compounds for the biosynthesis of S-containing amino acids and does not lead to direct excretion of sulfide. In the dissimilatory pathway, which is restricted to obligatory anaerobic bacterial and archaeal lineages, sulfate (or sulfur) is the terminal electron acceptor of the respiratory chain producing large quantities of inorganic sulfide. Both pathways start from the activation of sulfate by reaction with ATP to form adenylyl sulfate (APS). In the assimilatory pathway APS is converted to 3'-phosphoadenylyl sulfate (PAPS) and then reduced to sulfite, and sulfite is further reduced to sulfide by the assimilatory sulfite reductase. In the dissimilatory pathway APS is directly reduced to sulfite, and sulfite is further reduced to sulfide by the dissimilatory sulfite reductase. The capacity for oxidation of sulfur is quite widespread among bacteria and archaea, comprising phototrophs and chemolithoautotrophs. The SOX (sulfur-oxidation) system is a well-known sulfur oxidation pathway and is found in both photosynthetic and non-photosynthetic sulfur-oxidizing bacteria. Green sulfur bacteria and purple sulfur bacteria carry out anoxygenic photosynthesis with reduced sulfur compounds such as sulfide and elemental sulfur, as well as thiosulfate (in some species with the SOX system), as the electron donor for photoautotrophic growth. In some chemolithoautotrophic sulfur oxidizers (such as Thiobacillus denitrificans), it has been suggested that dissimilatory sulfur reduction enzymes operate in the reverse direction, forming a sulfur oxidation pathway from sulfite to APS and then to sulfate.

Assimilatory sulfate reduction, sulfate => H2S (module M00176, complete in this genome):
(1) Sulfate <=> Adenylyl sulfate. ATP + Sulfate <=> Diphosphate + Adenylyl sulfate (R00529, EC 2.7.7.4). Catalysed by bifunctional enzyme CysN/CysC: PPC_0971; sulfate adenylyltransferase subunit 2: PPC_0970.
(2) Adenylyl sulfate => 3'-Phosphoadenylyl sulfate. ATP + Adenylyl sulfate <=> ADP + 3'-Phosphoadenylyl sulfate (R00509, EC 2.7.1.25). Catalysed by adenylylsulfate kinase: cysC (PPC_0543); bifunctional enzyme CysN/CysC: PPC_0971.
(3) 3'-Phosphoadenylyl sulfate => Sulfite. Thioredoxin + 3'-Phosphoadenylyl sulfate <=> Thioredoxin disulfide + Sulfite + Adenosine 3',5'-bisphosphate (R02021, EC 1.8.4.8). Catalysed by phosphoadenosine phosphosulfate reductase: PPC_1898.
(4) Sulfite <=> Hydrogen sulfide. Hydrogen sulfide + 3 NADP+ + 3 H2O <=> Sulfite + 3 NADPH + 3 H+ (R00858, EC 1.8.1.2). Catalysed by sulfite reductase (NADPH) flavoprotein alpha-component: PPC_0897.

Cysteine biosynthesis, serine => cysteine (module M00021, complete in this genome):
(1) L-Serine => O-Acetyl-L-serine. L-Serine + Acetyl-CoA <=> O-Acetyl-L-serine + CoA (R00586, EC 2.3.1.30). Catalysed by serine O-acetyltransferase: PPC_0260, PPC_4977.
(2) O-Acetyl-L-serine + Hydrogen sulfide => L-Cysteine. O-Acetyl-L-serine + Hydrogen sulfide <=> L-Cysteine + Acetate (R00897, EC 2.5.1.47). Catalysed by cysteine synthase: PPC_1341, PPC_1572.

Dimethylsulfoniopropionate (DMSP) degradation, demethylation pathway, DMSP => methanethiol (module M00990, partly present):
(1) S,S-Dimethyl-beta-propiothetin => 3-(Methylthio)propanoate. Reaction R10333. No gene is listed for this step.
(2) 3-(Methylthio)propanoate => 3-(Methylthio)propanoyl-CoA. ATP + 3-(Methylthio)propanoate + CoA <=> AMP + Diphosphate + 3-(Methylthio)propanoyl-CoA (R10820, EC 6.2.1.44). Catalysed by 3-(methylthio)propionyl---CoA ligase: PPC_2182.
(3) 3-(Methylthio)propanoyl-CoA => 3-(Methylthio)acryloyl-CoA. 3-(Methylthio)propanoyl-CoA + Acceptor <=> 3-(Methylthio)acryloyl-CoA + Reduced acceptor (R11130, EC 1.3.99.41). Catalysed by 3-(methylsulfanyl)propanoyl-CoA dehydrogenase: PPC_5629.
(4) 3-(Methylthio)acryloyl-CoA => Methanethiol + Acetaldehyde. Reaction R10936. No gene is listed for this step.

Further reactions:
- Thiosulfate => Sulfate. Thiosulfate + 5 H2O + 8 Ferricytochrome c <=> 2 Sulfate + 8 Ferrocytochrome c + 10 H+ (R10151). Catalysed by sulfur-oxidizing protein SoxY: PPC_2259.
- 3'-Phosphoadenylyl sulfate => Adenylyl sulfate. 3'-Phosphoadenylyl sulfate + H2O <=> Adenylyl sulfate + Orthophosphate (R00508, EC 3.1.3.7). Catalysed by 3'(2'), 5'-bisphosphate nucleotidase: PPC_0311.
- O-Succinyl-L-homoserine + Hydrogen sulfide => Succinate + L-Homocysteine. O-Succinyl-L-homoserine + Hydrogen sulfide <=> L-Homocysteine + Succinate (R01288, EC 2.5.1.48, 2.5.1.-). Catalysed by cystathionine gamma-synthase: mdeA (PPC_3914); O-succinylhomoserine sulfhydrylase: PPC_2095.
- Thiosulfate => Sulfite. Thiosulfate + Cyanide ion <=> Sulfite + Thiocyanate (R01931, EC 2.8.1.1). Catalysed by thiosulfate/3-mercaptopyruvate sulfurtransferase: PPC_0568, PPC_5810; thiosulfate sulfurtransferase: glpE (PPC_5598); thiosulfate sulfurtransferase: PPC_1882.
- L-Homoserine => O-Succinyl-L-homoserine. Succinyl-CoA + L-Homoserine <=> CoA + O-Succinyl-L-homoserine (R01777, EC 2.3.1.46). Catalysed by homoserine O-acetyltransferase/O-succinyltransferase: PPC_3365, metX (PPC_5789).
- Taurine => Sulfite. Taurine + 2-Oxoglutarate + Oxygen <=> Sulfite + Aminoacetaldehyde + Succinate + CO2 (R05320, EC 1.14.11.17). Catalysed by taurine dioxygenase: tauD (PPC_0282).
- Alkanesulfonate => Sulfite. Alkanesulfonate + Reduced FMN + Oxygen <=> Aldehyde + FMN + Sulfite + H2O (R07210, EC 1.14.14.5). Catalysed by FMN reductase: ssuE (PPC_4252), ssuE (PPC_5885).
- Dimethyl sulfone => Methanesulfonic acid. Dimethyl sulfone + 2 Reduced FMN + 2 Oxygen <=> Methanesulfonic acid + Formaldehyde + 2 FMN + 2 H2O (R10203, EC 1.14.14.35). Catalysed by dimethylsulfone monooxygenase: PPC_3286.
- Methanesulfonic acid => Sulfite. Methanesulfonic acid + Reduced FMN + Oxygen <=> FMN + Sulfite + H2O + Formaldehyde (R10206, EC 1.14.14.34, 1.14.14.5). Catalysed by FMN reductase: ssuE.

Other genes on the map:
- PPC_0203: Sulfate/thiosulfate import ATP-binding protein cysA [K02045; EC 7.3.2.3]
- cysT (PPC_0201): sulfate ABC transporter permease [K02046]
- PPC_0202: sulfate ABC transporter, permease protein CysW [K02047]
- PPC_1748: sulfate ABC transporter periplasmic sulfate-binding protein [K02048]
- tauB (PPC_0284): taurine transporter ATP-binding subunit [K10831; EC 7.6.2.7]
- PPC_0285: taurine ABC transporter, periplasmic binding protein [K15551]
- tauC (PPC_0283): taurine ABC transporter permease [K15552]
- PPC_0140: ABC transporter substrate-binding protein [K15553]
- atsR (PPC_0216): sulfate ester ABC transporter periplasmic sulfate ester-binding protein AtsR [K15553]
- PPC_1436: aliphatic sulfonates family ABC transporter periplasmic substrate-binding protein [K15553]
- PPC_1441: aliphatic sulfonate ABC transporter substrate-binding protein [K15553]
- PPC_2596: QAT family ABC transporter substrate-binding protein [K15553]
- PPC_2955: ABC transporter periplasmic sulfonate-binding protein [K15553]
- ssuA (PPC_5884): aliphatic sulfonates ABC transporter periplasmic sulfonate-binding protein [K15553]
- PPC_0142: ABC transporter permease [K15554]
- atsB (PPC_0215): sulfate ester ABC transporter permease AtsB [K15554]
- ssuC2 (PPC_1431): aliphatic sulfonates ABC transporter permease [K15554]
- PPC_3204: ABC transporter permease [K15554]
- PPC_3205: ABC transporter permease [K15554]
- ssuC (PPC_5882): aliphatic sulfonates ABC transporter permease [K15554]
- PPC_0141: ABC transporter ATP-binding protein [K15555; EC 7.6.2.14]
- atsC (PPC_0214): sulfate ester ABC transporter ATP-binding protein AtsC [K15555; EC 7.6.2.14]
- PPC_1432: ABC-type nitrate/sulfonate/bicarbonate transport system, ATPase component [K15555; EC 7.6.2.14]
- PPC_3206: Taurine-transporting ATPase [K15555; EC 7.6.2.14]
- ssuB (PPC_5881): aliphatic sulfonates transport ATP-binding subunit [K15555; EC 7.6.2.14]
- PPC_0200: sulfate-binding protein [K23163]

Modules complete in this genome:
- Cysteine biosynthesis, serine => cysteine (M00021)
- Assimilatory sulfate reduction, sulfate => H2S (M00176)
